Azorhizobium_SEED_model (AzizBenA/iABA974_SoF1_GEM): Riboflavin metabolism
Organism: an organism or community that the file does not name
8 reactions and 6 genes.
The model file names no subsystems; reactions are grouped by the subsystem or pathway that their identifiers have in BiGG, VMH, KEGG or MetaCyc, so a group may be only a fragment of its pathway.

- D-Ribulose5-phosphate → Formate + H+ + 3-4-dihydroxy-2-butanone4-phosphate in the cytosol_0. D ribulose 5 phosphate formate lyase L 3 4 dihydroxybutan 2 one 4 phosphate forming (EC 4.1.99.12), encoded by fig|6666666.1103130.peg.3535 and (fig|6666666.1103130.peg.311 or fig|6666666.1103130.peg.3535).
- 4--1-D-Ribitylamino-5-aminouracil + 3-4-dihydroxy-2-butanone4-phosphate ⇌ 2 H2O + Phosphate + H+ + 6-7-Dimethyl-8--1-D-ribityllumazine in the cytosol_0. 5 amino 6 D ribitylaminouracil butanedionetransferase (EC 2.5.1.78), encoded by fig|6666666.1103130.peg.3247.
- H+ + 2 6-7-Dimethyl-8--1-D-ribityllumazine → Riboflavin + 4--1-D-Ribitylamino-5-aminouracil in the cytosol_0. 6 7 Dimethyl 8 1 D ribityllumazine 6 7 dimethyl 8 1 D ribityllumazine 2 3 butanediyltransferase (EC 2.5.1.9), encoded by fig|6666666.1103130.peg.3248.
- ATP + Riboflavin ⇌ ADP + FMN + H+ in the cytosol_0. ATP:riboflavin 5'-phosphotransferase (EC 2.7.1.26), encoded by fig|6666666.1103130.peg.559 and fig|6666666.1103130.peg.559.
- ATP + FMN → PPi + FAD in the cytosol_0. ATP:FMN adenylyltransferase (EC 2.7.7.2), encoded by fig|6666666.1103130.peg.559 and fig|6666666.1103130.peg.559.
- 3 H2O + GTP → PPi + Formate + 3 H+ + 2,5-Diamino-6-(5'-phosphoribosylamino)-4-pyrimidineone in the cytosol_0. GTP 7 8 8 9 dihydrolase diphosphate forming (EC 3.5.4.25), encoded by fig|6666666.1103130.peg.3535 or fig|6666666.1103130.peg.311.
- H2O + H+ + 2,5-Diamino-6-(5'-phosphoribosylamino)-4-pyrimidineone → NH3 + 5-Amino-6--5-phosphoribosylaminouracil in the cytosol_0. 2 5 Diamino 6 hydroxy 4 5 phosphoribosylamino pyrimidine 2 aminohydrolase (EC 3.5.4.26), encoded by fig|6666666.1103130.peg.3249 and fig|6666666.1103130.peg.3249.
- NADP + 5-Amino-6--5-phosphoribitylaminouracil ⇌ NADPH + H+ + 5-Amino-6--5-phosphoribosylaminouracil in the cytosol_0. 5-amino-6-(5-phosphoribitylamino)uracil:NADP+ 1'-oxidoreductase (EC 1.1.1.193), encoded by fig|6666666.1103130.peg.3249 or fig|6666666.1103130.peg.3249.

Genes: fig|6666666.1103130.peg.3535, fig|6666666.1103130.peg.311, fig|6666666.1103130.peg.559, fig|6666666.1103130.peg.3247, fig|6666666.1103130.peg.3248, fig|6666666.1103130.peg.3249